A KEGG organism pathway
Organism: Acinetobacter sp. TGL-Y2 (Prokaryotes > Bacteria > other Gammaproteobacteria > Acinetobacter)
Derived from the reference map by orthology, which does not show that the pathway is active here.

[Interactions and regulation (reference wiring, genes placed by orthology)]
* AMD27_01955 [ptsP] activates AMD27_02675 [ptsO] by phosphorylation.

[Genes]
* AMD27_01955: phosphoenolpyruvate--protein phosphotransferase [K08484; EC 2.7.3.9]
* AMD27_02675: phosphocarrier protein HPr [K08485]

Name of this pathway: Phosphotransferase system (PTS) - Acinetobacter sp. TGL-Y2
KEGG pathway acv02060
Class: Environmental Information Processing > Membrane transport
